One subsystem of AGORA2 Streptococcus constellatus subsp constellatus SK53, a genome-scale metabolic model of Streptococcus constellatus subsp constellatus SK53, version 2.01: 6 reactions and 8 genes.

- Adenylyl-[ThiS protein] + S-sulfanylcysteine-[IscS protein] + NADPH ⇌ AMP + HS-[IscS protein] + NADP+ + Thiocarboxy-[ThiS protein] in the cytosol. tRNA uracil 4-sulfurtransferase, encoded by 1095730.3.803_20.peg.
- ATP + L-cysteine + 1-deoxy-D-xylulose 5-phosphate + L-tyrosine → 4-Hydroxy-benzyl alcohol + 4-Methyl-5-(2-phosphoethyl)-thiazole + L-alanine + AMP + CO2 + H2O + H+ + Diphosphate in the cytosol. thiazole phosphate synthesis, encoded by g.24158.CDS.516 and unknown genes and (g.24158.CDS.68 or g.24158.CDS.1580). MetaNetX MNXR69971.
- ATP + Thiamin → AMP + H+ + Thiamine diphosphate in the cytosol. Thiamin Pyrophosphokinase (Ec 2.7.6.2), encoded by g.24158.CDS.427. KEGG R00619; MetaNetX MNXR104886.
- H2O + Thiamin → 4-Amino-5-hydroxymethyl-2-methylpyrimidine + 4-Methyl-5-(2-hydroxyethyl)-thiazole + H+ in the cytosol. thiaminase (EC 3.5.99.2), encoded by g.24158.CDS.1154. MetaNetX MNXR5106.
- 4-Amino-5-hydroxymethyl-2-methylpyrimidine + ATP → 4-Amino-2-methyl-5-phosphomethylpyrimidine + ADP + H+ in the cytosol. hydroxymethylpyrimidine kinase (ATP) (EC 2.7.1.49), encoded by g.24158.CDS.1318. MetaNetX MNXR2985.
- ATP + Thiamin monophosphate → ADP + Thiamine diphosphate in the cytosol. thiamine-phosphate kinase (EC 2.7.4.16), encoded by g.24158.CDS.1663.

Genes: g.24158.CDS.1318, 1095730.3.803_20.peg, g.24158.CDS.516, g.24158.CDS.68, g.24158.CDS.1580, g.24158.CDS.427, g.24158.CDS.1154, g.24158.CDS.1663

Subsystem: Thiamine metabolism